Riboflavin metabolism in Clostridium botulinum BKT015925
Subsystem of Path2Models BMID000000140584, a genome-scale metabolic model of Clostridium botulinum BKT015925. It holds 10 reactions and 10 genes.
The model assigns no subsystems; reactions are grouped by the KEGG pathway of their KEGG reaction, so a group may be only a fragment of its pathway. Arrows are two-way because the pipeline did not curate directions.

- H(+) + ATP + flavin mononucleotide <=> diphosphate(3-) + FAD in the intracellular. ATP:FMN adenylyltransferase (EC 2.7.7.2), encoded by CbC4_1440 or MetaCyc_GHKW_1472_MONOMER. KEGG R00161.
- 3 H2O + GTP <=> 2 H(+) + diphosphate(3-) + formate + 2,5-diamino-4-hydroxy-6-(5-phosphonatoribosylamino)pyrimidine(3-) in the intracellular. GTP 7,8-8,9-dihydrolase (diphosphate-forming) (EC 3.5.4.25), encoded by CbC4_2437 or MetaCyc_GHKW_2502_MONOMER. KEGG R00425.
- H(+) + H2O + 2,5-diamino-4-hydroxy-6-(5-phosphonatoribosylamino)pyrimidine(3-) <=> NH4(+) + 5-amino-6-(5-phospho-D-ribosylamino)uracil in the intracellular. 2,5-Diamino-6-hydroxy-4-(5-phosphoribosylamino)-pyrimidine 2-aminohydrolase (EC 3.5.4.26), encoded by CbC4_2439 or MetaCyc_GHKW_2504_MONOMER. KEGG R03459.
- H(+) + 5-amino-6-(5-phospho-D-ribosylamino)uracil + NADPH <=> 5-amino-6-(5-phospho-D-ribitylamino)uracil + NADP(+) in the intracellular. 5-amino-6-(5-phosphoribitylamino)uracil:NADP+ 1'-oxidoreductase (EC 1.1.1.193), encoded by CbC4_2439 or MetaCyc_GHKW_2504_MONOMER. KEGG R03458.
- 5-amino-6-(D-ribitylamino)uracil + phosphate <=> 5-amino-6-(5-phospho-D-ribitylamino)uracil + H2O in the intracellular. R07280 (EC 3.1.3.-), no gene assigned. KEGG R07280.
- H(+) + 1-deoxy-L-glycero-tetrulose 4-phosphate + formate <=> D-ribulose 5-phosphate(2-) in the intracellular. D-ribulose 5-phosphate formate-lyase (L-3,4-dihydroxybutan-2-one 4-phosphate-forming) (EC 4.1.99.12), encoded by CbC4_2437 or MetaCyc_GHKW_2502_MONOMER. KEGG R07281.
- H(+) + flavin mononucleotide + ADP <=> riboflavin + ATP in the intracellular. ATP:riboflavin 5'-phosphotransferase (EC 2.7.1.26), encoded by CbC4_1440 or MetaCyc_GHKW_1472_MONOMER. KEGG R00549.
- H(+) + riboflavin + 5-amino-6-(D-ribitylamino)uracil <=> H(+) + 2 6,7-dimethyl-8-(1-D-ribityl)lumazine in the intracellular. 6,7-Dimethyl-8-(1-D-ribityl)lumazine:6,7-dimethyl-8-(1-D-ribityl)lumazine 2,3-butanediyltransferase (EC 2.5.1.9), encoded by CbC4_2438 or MetaCyc_GHKW_2501_MONOMER or MetaCyc_GHKW_2503_MONOMER. KEGG R00066.
- H(+) + 6,7-dimethyl-8-(1-D-ribityl)lumazine + 2 H2O + phosphate <=> H(+) + 1-deoxy-L-glycero-tetrulose 4-phosphate + 5-amino-6-(D-ribitylamino)uracil in the intracellular. 5-amino-6-(D-ribitylamino)uracil butanedionetransferase (EC 2.5.1.78, 2.5.1.9), encoded by CbC4_2436 or MetaCyc_GHKW_2501_MONOMER. KEGG R04457.
- H(+) + CDP + flavin mononucleotide <=> riboflavin + CTP(3-) in the intracellular. CTP:riboflavin 5'-phosphotransferase (EC 2.7.1.161), encoded by CbC4_1440. KEGG R08574.

Genes: CbC4_2437, MetaCyc_GHKW_2502_MONOMER, CbC4_1440, MetaCyc_GHKW_1472_MONOMER, CbC4_2439, MetaCyc_GHKW_2504_MONOMER, CbC4_2436, MetaCyc_GHKW_2501_MONOMER, CbC4_2438, MetaCyc_GHKW_2503_MONOMER